Cardiolipin Biosynthesis CL(a-13:0/i-22:0/a-13:0/i-12:0) (SMP0048502, PW049409)

Organism: Homo sapiens
Category: Disease

Summary:
Cardiolipin (CL) is an important component of the inner mitochondrial membrane where it constitutes about 20% of the total lipid composition. It is essential for the optimal function of numerous enzymes that are involved in mitochondrial energy metabolism. (Wikipedia) Cardiolipin biosynthesis occurs mainly in the mitochondria, but there also exists an alternative synthesis route for CDP-diacylglycerol that takes place in the endoplasmic reticulum. This second route may supplement this pathway. All membrane-localized enzymes are coloured dark green in the image. First, dihydroxyacetone phosphate (or glycerone phosphate) from glycolysis is used by the cytosolic enzyme glycerol-3-phosphate dehydrogenase [NAD(+)] to synthesize sn-glycerol 3-phosphate. Second, the mitochondrial outer membrane enzyme glycerol-3-phosphate acyltransferase esterifies an acyl-group to the sn-1 position of sn-glycerol 3-phosphate to form 1-acyl-sn-glycerol 3-phosphate (lysophosphatidic acid or LPA). Third, the enzyme 1-acyl-sn-glycerol-3-phosphate acyltransferase converts LPA into phosphatidic acid (PA or 1,2-diacyl-sn-glycerol 3-phosphate) by esterifying an acyl-group to the sn-2 position of the glycerol backbone. PA is then transferred to the inner mitochondrial membrane to continue cardiolipin synthesis. Fourth, magnesium-dependent phosphatidate cytidylyltransferase catalyzes the conversion of PA into CDP-diacylglycerol. Fifth, CDP-diacylglycerol--glycerol-3-phosphate 3-phosphatidyltransferase synthesizes phosphatidylglycerophosphate (PGP). Sixth, phosphatidylglycerophosphatase and protein-tyrosine phosphatase dephosphorylates PGP to form phosphatidylglycerol (PG). Last, cardiolipin synthase catalyzes the synthesis of cardiolipin by transferring a phosphatidyl group from a second CDP-diacylglycerol to PG. It requires a divalent metal cation cofactor. Newly synthesized cardiolipins undergo remodeling, a process carried out by the enzyme tafazzin. A mutated tafazzin gene disrupts this post-synthetic remodeling and causes Barth syndrome (BTHS), an X-linked human disease (PMID: 16973164). BTHS patients seem to lack acyl specificity and consequently, many potential cardiolipin species can exist (PMID: 16226238).

Reactions:
1. NADH + Dihydroxyacetone phosphate + Hydrogen Ion => NAD + Glycerol 3-phosphate; enzyme: Glycerol-3-phosphate dehydrogenase [NAD(+)], cytoplasmic (GPD1)
2. Anteisotridecanoyl-CoA + Glycerol 3-phosphate => Coenzyme A + LPA(a-13:0/0:0); enzyme: Glycerol-3-phosphate acyltransferase 1, mitochondrial (GPAM)
3. LPA(a-13:0/0:0) + Isodocosanoyl-CoA => Coenzyme A + PA(a-13:0/i-22:0); enzyme: 1-acyl-sn-glycerol-3-phosphate acyltransferase epsilon (AGPAT5)
4. Cytidine triphosphate + PA(a-13:0/i-22:0) => CDP-DG(a-13:0/i-22:0) + Pyrophosphate; enzyme: Phosphatidate cytidylyltransferase 2 (CDS2); EC 2.7.7.41
5. CDP-DG(a-13:0/i-22:0) + Glycerol 3-phosphate => PGP(a-13:0/i-22:0) + Cytidine monophosphate; enzyme: CDP-diacylglycerol--glycerol-3-phosphate 3-phosphatidyltransferase, mitochondrial (PGS1); EC 2.7.8.5
6. PGP(a-13:0/i-22:0) + Water => PG(a-13:0/i-22:0) + Phosphate; enzyme: Phosphatidylglycerophosphatase and protein-tyrosine phosphatase 1 (PTPMT1)
7. CDP-DG(a-13:0/i-12:0) + PG(a-13:0/i-22:0) => Cytidine monophosphate + CL(a-13:0/i-22:0/a-13:0/i-12:0); enzyme: Cardiolipin synthase (CRLS1)

Linked pathways:
Glycolysis via Dihydroxyacetone phosphate

Proteins:
Phosphatidate cytidylyltransferase 2 (CDS2, O95674); Cardiolipin synthase (CRLS1, Q9UJA2); CDP-diacylglycerol--glycerol-3-phosphate 3-phosphatidyltransferase, mitochondrial (PGS1, Q32NB8); Glycerol-3-phosphate acyltransferase 1, mitochondrial (GPAM, Q9HCL2); Glycerol-3-phosphate dehydrogenase [NAD(+)], cytoplasmic (GPD1, P21695); Phosphatidylglycerophosphatase and protein-tyrosine phosphatase 1 (PTPMT1, Q8WUK0); 1-acyl-sn-glycerol-3-phosphate acyltransferase epsilon (AGPAT5, Q9NUQ2)

Metabolites:
Anteisotridecanoyl-CoA; CDP-DG(a-13:0/i-12:0); CDP-DG(a-13:0/i-22:0); CL(a-13:0/i-22:0/a-13:0/i-12:0); Coenzyme A; Cytidine monophosphate; Cytidine triphosphate; Dihydroxyacetone phosphate; Glycerol 3-phosphate; Hydrogen Ion; Isodocosanoyl-CoA; LPA(a-13:0/0:0); NAD; NADH; PA(a-13:0/i-22:0); PG(a-13:0/i-22:0); PGP(a-13:0/i-22:0); Phosphate; Pyrophosphate; Water

References:
PMID 16678169, PMID 21173190, PMID 22409430, PMID 18238778, PMID 16460752, PMID 24549054, PMID 7772607, PMID 14702039, PMID 17974005